One subsystem of bin_024 (David-Lee86/min-com-choc), a genome-scale metabolic model of an organism or community that the file does not name: 3 reactions and 1 gene.

reaction | equation | compartment | EC | gene rule | PMID
Glutathione:hydrogen-peroxide oxidoreductase | 2 glutathione + hydrogen peroxide => glutathione disulfide + 2 H2O | cytosol | - | bin_024_contig73_10175_10648_- | -
glutathione:NADP+ oxidoreductase | glutathione disulfide + NADPH + H+ => 2 glutathione + NADP+ | cytosol | - | - | -
PHGPX | 2 glutathione + a hydroperoxy-fatty-acyl-[lipid] => glutathione disulfide + a hydroxy-fatty-acyl-[lipid] + H2O | cytosol | - | - | -

Subsystem: glutathione-peroxide redox reactions